Lysine degradation in Acinetobacter baumannii strain 470.773
Subsystem of iCN718 strain model 470.773, a genome-scale metabolic model of Acinetobacter baumannii strain 470.773. It holds 5 reactions and 4 genes.

- 2 Oxoadipate + Lipoamide C8H15NOS2 → S-Glutaryldihydrolipoamide + CO2 in the cytosol. OGDE1, encoded by ABAYE0780.
- S-Glutaryldihydrolipoamide + CoA ⇌ Dihydrolipoamide C8H17NOS2 + Glutaryl-CoA mitochondria in the cytosol. Glutaryl CoAdihydrolipoamide S succinyltransferase (EC 2.3.1.61), encoded by ABAYE0781.
- Glutaryl-CoA mitochondria ⇌ Crotonoyl-CoA + CO2 in the cytosol. GCDH, encoded by ABAYE3097.
- L-Lysine + NADPH + O2 ⇌ NADP+ + Nhlys in the cytosol. ABSD, encoded by ABAYE1094.
- H2O + (S)-Methylmalonate semialdehyde + NAD+ ⇌ 2 H+ + Methylmalonate + NADH in the cytosol. ALDH_1, no gene assigned.

Genes: ABAYE0780, ABAYE0781, ABAYE3097, ABAYE1094